fmt.metaG.01044A.bin.149.KEGGprot.extended (emmamglass/reconstructor): Exchange and demand reactions
Organism: an organism or community that the file does not name
29 reactions.

Boundary reactions, extracellular, both ways: Dethiobiotin; Mn2+; 4-O-{poly[(2R)-2-alpha-D-glucosyl-1-glycerophospho]-(2R)-glycerophospho}-N-acetyl-beta-D-mannosaminyl-(1->4)-N-acetyl-alpha-D-glucosaminyl-diphospho-ditrans,octacis-undecaprenol; Phosphatidylglycerophosphate ditetradecanoyl; Episterol; L-alanine-D-glutamate-meso-2,6-diaminoheptanedioate; TPP; Na+; 1,2-Diacyl-sn-glycerol dihexadecanoyl; L-Histidine; Phosphatidylglycerophosphate dihexadecanoyl; Fe2+; Co3+; Phosphatidylglycerol dioctadecanoyl; Squalene 2,3-oxide; hexacosanoate; Mg; K+; Cl-; 1,2-Diacyl-sn-glycerol ditetradecanoyl; Ca2+; FADH2; methymenaquinol 7; Sulfite; Phosphate; D-mannose-6-phosphate; H2O; H+.

Boundary reactions, cytosol, leaves the system: Biomass.